Pathway: Valine, leucine and isoleucine biosynthesis - Candidatus Karelsulcia muelleri SMDSEM
KEGG pathway sms00290
Organism: Candidatus Karelsulcia muelleri SMDSEM (Prokaryotes > Bacteria > Bacteroidota > Karelsulcia)
Projected from a reference pathway through KEGG orthologs, so not all of it need apply to this organism.
Class: Metabolism > Amino acid metabolism

[Leucine biosynthesis, 2-oxoisovalerate => 2-oxoisocaproate (module M00432, complete in this genome)]
(1) 3-Methyl-2-oxobutanoic acid + Acetyl-CoA => alpha-Isopropylmalate. alpha-Isopropylmalate + CoA <=> Acetyl-CoA + 3-Methyl-2-oxobutanoic acid + H2O (R01213, EC 2.3.3.13). Catalysed by 2-isopropylmalate synthase: leuA (SMDSEM_047).
(2) alpha-Isopropylmalate <=> (2R,3S)-3-Isopropylmalate. alpha-Isopropylmalate <=> 2-Isopropylmaleate + H2O (R03968, EC 4.2.1.33). Catalysed by 3-isopropylmalate/(R)-2-methylmalate dehydratase large subunit: leuC (SMDSEM_046); 3-isopropylmalate/(R)-2-methylmalate dehydratase small subunit: leuD (SMDSEM_045). Then: (2R,3S)-3-Isopropylmalate <=> 2-Isopropylmaleate + H2O (R04001, EC 4.2.1.33). Catalysed by 3-isopropylmalate/(R)-2-methylmalate dehydratase large subunit: leuC; 3-isopropylmalate/(R)-2-methylmalate dehydratase small subunit: leuD.
(3) (2R,3S)-3-Isopropylmalate => 4-Methyl-2-oxopentanoate. (2R,3S)-3-Isopropylmalate + NAD+ <=> (2S)-2-Isopropyl-3-oxosuccinate + NADH + H+ (R04426, EC 1.1.1.85). Catalysed by 3-isopropylmalate dehydrogenase: leuB (SMDSEM_044). Then: 4-Methyl-2-oxopentanoate + CO2 <=> (2S)-2-Isopropyl-3-oxosuccinate (R01652). Non-enzymatic.

[Valine/isoleucine biosynthesis, pyruvate => valine / 2-oxobutanoate => isoleucine (module M00019, partly present)]
(1) Pyruvate => (S)-2-Acetolactate. (S)-2-Acetolactate + CO2 <=> 2 Pyruvate (R00226, EC 2.2.1.6). Catalysed by acetolactate synthase I/II/III large subunit: ilvB (SMDSEM_277).
(2) (S)-2-Acetolactate <=> 3-Hydroxy-3-methyl-2-oxobutanoic acid (R05071, EC 1.1.1.86). Catalysed by ketol-acid reductoisomerase: ilvC (SMDSEM_275).
(3) 3-Hydroxy-3-methyl-2-oxobutanoic acid <=> (R)-2,3-Dihydroxy-3-methylbutanoate. (R)-2,3-Dihydroxy-3-methylbutanoate + NADP+ <=> 3-Hydroxy-3-methyl-2-oxobutanoic acid + NADPH + H+ (R04440, EC 1.1.1.86). Catalysed by ketol-acid reductoisomerase: ilvC.
Alternative to steps 2-3: (S)-2-Acetolactate => (R)-2,3-Dihydroxy-3-methylbutanoate. (R)-2,3-Dihydroxy-3-methylbutanoate + NADP+ <=> (S)-2-Acetolactate + NADPH + H+ (R04439, EC 1.1.1.86). Catalysed by ketol-acid reductoisomerase: ilvC.
(4) (R)-2,3-Dihydroxy-3-methylbutanoate => 3-Methyl-2-oxobutanoic acid. (R)-2,3-Dihydroxy-3-methylbutanoate <=> 3-Methyl-2-oxobutanoic acid + H2O (R04441, EC 4.2.1.9). Catalysed by dihydroxy-acid dehydratase: ilvD (SMDSEM_278).
(5) 3-Methyl-2-oxobutanoic acid => L-Valine. L-Valine + 2-Oxoglutarate <=> 3-Methyl-2-oxobutanoic acid + L-Glutamate (R01214, EC 2.6.1.42). Catalysed by branched-chain amino acid aminotransferase: ilvE (SMDSEM_103).
(6) New starting compound: 2-Oxobutanoate => (S)-2-Aceto-2-hydroxybutanoate. Pyruvate + 2-Oxobutanoate <=> (S)-2-Aceto-2-hydroxybutanoate + CO2 (R08648, EC 2.2.1.6). Catalysed by acetolactate synthase I/II/III large subunit: ilvB.
(7) (S)-2-Aceto-2-hydroxybutanoate <=> (R)-3-Hydroxy-3-methyl-2-oxopentanoate (R05069, EC 1.1.1.86). Catalysed by ketol-acid reductoisomerase: ilvC.
(8) (R)-3-Hydroxy-3-methyl-2-oxopentanoate <=> (R)-2,3-Dihydroxy-3-methylpentanoate. (R)-2,3-Dihydroxy-3-methylpentanoate + NADP+ <=> (R)-3-Hydroxy-3-methyl-2-oxopentanoate + NADPH + H+ (R05068, EC 1.1.1.86). Catalysed by ketol-acid reductoisomerase: ilvC.
(9) (R)-2,3-Dihydroxy-3-methylpentanoate => (S)-3-Methyl-2-oxopentanoic acid. (R)-2,3-Dihydroxy-3-methylpentanoate <=> (S)-3-Methyl-2-oxopentanoic acid + H2O (R05070, EC 4.2.1.9). Catalysed by dihydroxy-acid dehydratase: ilvD.
(10) (S)-3-Methyl-2-oxopentanoic acid => L-Isoleucine. L-Isoleucine + 2-Oxoglutarate <=> (S)-3-Methyl-2-oxopentanoic acid + L-Glutamate (R02199, EC 2.6.1.42). Catalysed by branched-chain amino acid aminotransferase: ilvE.

[Isoleucine biosynthesis, pyruvate => 2-oxobutanoate (module M00535, partly present)]
(1) Pyruvate => (R)-2-Methylmalate. Reaction R07399. No gene is listed for this step.
(2) (R)-2-Methylmalate => 2-Methylmaleate. (R)-2-Methylmalate <=> 2-Methylmaleate + H2O (R03896, EC 4.2.1.35). Catalysed by 3-isopropylmalate/(R)-2-methylmalate dehydratase large subunit: leuC; 3-isopropylmalate/(R)-2-methylmalate dehydratase small subunit: leuD.
(3) 2-Methylmaleate => D-erythro-3-Methylmalate. 2-Methylmaleate + H2O <=> D-erythro-3-Methylmalate (R03898, EC 4.2.1.35). Catalysed by 3-isopropylmalate/(R)-2-methylmalate dehydratase large subunit: leuC; 3-isopropylmalate/(R)-2-methylmalate dehydratase small subunit: leuD.
(4) D-erythro-3-Methylmalate => 2-Oxobutanoate. 2-Oxobutanoate + CO2 + NADH + H+ <=> D-erythro-3-Methylmalate + NAD+ (R00994, EC 1.1.1.85). Catalysed by 3-isopropylmalate dehydrogenase: leuB.

[Further reactions]
L-Threonine => 2-Oxobutanoate. L-Threonine <=> 2-Oxobutanoate + Ammonia (R00996, EC 4.3.1.19). Catalysed by threonine dehydratase: ilvA (SMDSEM_274).
L-Leucine <=> 4-Methyl-2-oxopentanoate. L-Leucine + 2-Oxoglutarate <=> 4-Methyl-2-oxopentanoate + L-Glutamate (R01090, EC 2.6.1.42). Catalysed by branched-chain amino acid aminotransferase: ilvE.

[Modules complete in this genome]
Leucine biosynthesis, 2-oxoisovalerate => 2-oxoisocaproate (M00432)
